Bacterial chemotaxis - Helicobacter pylori XZ274
KEGG pathway hey02030
Organism: Helicobacter pylori XZ274 (Prokaryotes > Bacteria > Campylobacterota > Helicobacter)
The steps and any description are KEGG's general ones. This genome's genes are matched to them by orthology.
Class: Cellular Processes > Cell motility

[Interactions and regulation (reference wiring, genes placed by orthology)]
* tlpB/MWE_0124 [mcp]/MWE_0175 [mcp] activates the complex of MWE_1238 [cheW] + MWE_1237 [cheA].
* MWE_1237 [cheA] activates MWE_0023 [cheV]/MWE_0899 [cheV]/MWE_1235 [cheV] by phosphorylation.
* The complex of MWE_0501 [fliN]/MWE_0932 [fliN] + fliM + fliG acts indirectly on the complex of MWE_0628 [motA] + motB.
* Dipeptide activates dppA.

[Genes]
* MWE_0124: methyl-accepting chemotaxis transducer (TlpC) [K03406]
* tlpB (MWE_0171): methyl-accepting chemotaxis protein TlpB [K03406]
* MWE_0175: putative methyl-accepting chemotaxis protein [K03406]
* dppA (MWE_0378): dipeptide ABC transporter periplasmic dipeptide-binding protein DppA [K12368]
* MWE_1237: auto phosphorylating histidine kinase [K03407; EC 2.7.13.3]
* MWE_1238: purine-binding chemotaxis protein (CheW) [K03408]
* MWE_0023: chemotaxis protein (CheV) [K03415]
* MWE_0899: chemotaxis protein [K03415]
* MWE_1235: CheA-MCP interaction modulator [K03415]
* fliG (MWE_0426): flagellar motor switch protein G [K02410]
* fliM (MWE_0500): flagellar motor switch protein FliM [K02416]
* MWE_0501: flagellar motor switch protein FliY [K02417]
* MWE_0932: flagellar motor switch protein [K02417]
* MWE_0628: flagellar motor protein MotA [K02556]
* motB (MWE_0627): flagellar motor protein MotB [K02557]
